SGB_008 (petemeng/metagenomics-best-practices): mevalonate pathway IV (archaea)
Organism: an organism or community that the file does not name
3 reactions and 2 genes.

- Isopentenyldiphosphate <=> DMAPP in the cytosol. Isopentenyl-diphosphate delta3-delta2-isomerase (EC 5.3.3.2), encoded by SGB_008__k141_31999_1. KEGG R01123; MetaNetX MNXR100796.
- H2O + Acetyl-CoA + Acetoacetyl-CoA => H+ + CoA + HMG-CoA in the cytosol. acetyl-CoA:acetoacetyl-CoA C-acetyltransferase (thioester-hydrolysing, carboxymethyl-forming) (EC 2.3.3.10), encoded by SGB_008__k141_4498_3. KEGG R01978; MetaNetX MNXR107257.
- Isopentenyl phosphate <=> DMAP in the cytosol. Isopentenyl phosphate isomerase (EC 5.3.3.2), encoded by SGB_008__k141_31999_1.